# Cardiolipin Biosynthesis CL(i-14:0/i-16:0/a-17:0/i-13:0) (SMP0063016, PW063975)

Organism: Homo sapiens
Category: Disease

## Reactions and transport
1. NADH + Dihydroxyacetone phosphate + Hydrogen Ion => NAD + Glycerol 3-phosphate; enzyme: Glycerol-3-phosphate dehydrogenase [NAD(+)], cytoplasmic (GPD1)
2. Isotetradecanoyl-CoA + Glycerol 3-phosphate => Coenzyme A + LPA(i-14:0/0:0); enzyme: Glycerol-3-phosphate acyltransferase 1, mitochondrial (GPAM)
3. LPA(i-14:0/0:0) + Isohexadecanoyl-CoA => Coenzyme A + PA(i-14:0/i-16:0); enzyme: 1-acyl-sn-glycerol-3-phosphate acyltransferase epsilon (AGPAT5)
4. Cytidine triphosphate + PA(i-14:0/i-16:0) => CDP-DG(i-14:0/i-16:0) + Pyrophosphate; enzyme: Phosphatidate cytidylyltransferase 2 (CDS2); EC 2.7.7.41
5. CDP-DG(i-14:0/i-16:0) + Glycerol 3-phosphate => Cytidine monophosphate + PGP(i-14:0/i-16:0); enzyme: CDP-diacylglycerol--glycerol-3-phosphate 3-phosphatidyltransferase, mitochondrial (PGS1); EC 2.7.8.5
6. Water + PGP(i-14:0/i-16:0) => PG(i-14:0/i-16:0) + Phosphate; enzyme: Phosphatidylglycerophosphatase and protein-tyrosine phosphatase 1 (PTPMT1)
7. PG(i-14:0/i-16:0) + CDP-DG(a-17:0/i-13:0) => CL(i-14:0/i-16:0/a-17:0/i-13:0) + Cytidine monophosphate; enzyme: Cardiolipin synthase (CRLS1)

## Linked pathways
Glycolysis via Dihydroxyacetone phosphate

## Proteins
Phosphatidate cytidylyltransferase 2 (CDS2, O95674); Cardiolipin synthase (CRLS1, Q9UJA2); CDP-diacylglycerol--glycerol-3-phosphate 3-phosphatidyltransferase, mitochondrial (PGS1, Q32NB8); Glycerol-3-phosphate acyltransferase 1, mitochondrial (GPAM, Q9HCL2); Glycerol-3-phosphate dehydrogenase [NAD(+)], cytoplasmic (GPD1, P21695); Phosphatidylglycerophosphatase and protein-tyrosine phosphatase 1 (PTPMT1, Q8WUK0); 1-acyl-sn-glycerol-3-phosphate acyltransferase epsilon (AGPAT5, Q9NUQ2)

## Metabolites
CDP-DG(a-17:0/i-13:0); CDP-DG(i-14:0/i-16:0); CL(i-14:0/i-16:0/a-17:0/i-13:0); Coenzyme A; Cytidine monophosphate; Cytidine triphosphate; Dihydroxyacetone phosphate; Glycerol 3-phosphate; Hydrogen Ion; Isohexadecanoyl-CoA; Isotetradecanoyl-CoA; LPA(i-14:0/0:0); NAD; NADH; PA(i-14:0/i-16:0); PG(i-14:0/i-16:0); PGP(i-14:0/i-16:0); Phosphate; Pyrophosphate; Water

## Description
Cardiolipin (CL) is an important component of the inner mitochondrial membrane where it constitutes about 20% of the total lipid composition. It is essential for the optimal function of numerous enzymes that are involved in mitochondrial energy metabolism. (Wikipedia) Cardiolipin biosynthesis occurs mainly in the mitochondria, but there also exists an alternative synthesis route for CDP-diacylglycerol that takes place in the endoplasmic reticulum. This second route may supplement this pathway. All membrane-localized enzymes are coloured dark green in the image. First, dihydroxyacetone phosphate (or glycerone phosphate) from glycolysis is used by the cytosolic enzyme glycerol-3-phosphate dehydrogenase [NAD(+)] to synthesize sn-glycerol 3-phosphate. Second, the mitochondrial outer membrane enzyme glycerol-3-phosphate acyltransferase esterifies an acyl-group to the sn-1 position of sn-glycerol 3-phosphate to form 1-acyl-sn-glycerol 3-phosphate (lysophosphatidic acid or LPA). Third, the enzyme 1-acyl-sn-glycerol-3-phosphate acyltransferase converts LPA into phosphatidic acid (PA or 1,2-diacyl-sn-glycerol 3-phosphate) by esterifying an acyl-group to the sn-2 position of the glycerol backbone. PA is then transferred to the inner mitochondrial membrane to continue cardiolipin synthesis. Fourth, magnesium-dependent phosphatidate cytidylyltransferase catalyzes the conversion of PA into CDP-diacylglycerol. Fifth, CDP-diacylglycerol--glycerol-3-phosphate 3-phosphatidyltransferase synthesizes phosphatidylglycerophosphate (PGP). Sixth, phosphatidylglycerophosphatase and protein-tyrosine phosphatase dephosphorylates PGP to form phosphatidylglycerol (PG). Last, cardiolipin synthase catalyzes the synthesis of cardiolipin by transferring a phosphatidyl group from a second CDP-diacylglycerol to PG. It requires a divalent metal cation cofactor. Newly synthesized cardiolipins undergo remodeling, a process carried out by the enzyme tafazzin. A mutated tafazzin gene disrupts this post-synthetic remodeling and causes Barth syndrome (BTHS), an X-linked human disease (PMID: 16973164). BTHS patients seem to lack acyl specificity and consequently, many potential cardiolipin species can exist (PMID: 16226238).

## References
PMID 16678169, PMID 21173190, PMID 22409430, PMID 18238778, PMID 16460752, PMID 24549054, PMID 7772607, PMID 14702039, PMID 17974005